One subsystem of AGORA2 Escherichia coli EC1862, a genome-scale metabolic model of Escherichia coli EC1862, version 2.01: 21 reactions and 22 genes.

- N2-Acetyl-L-aminoadipyl-delta-phosphate + NADPH -> N2-Acetyl-L-aminoadipate semialdehyde + NADP+ + phosphate in the cytosol. Lysine biosynthesis AAA pathway 2/AcetylCoA to Lysine, encoded by WP_000799956.1 or BE33_RS05510.
- H2O + Lysopine + NADP+ <-> H+ + L-lysine + NADPH + Pyruvate in the cytosol. N2-(D-1-carboxylethyl)-L-lysine:NADP+ oxidoreductase (L-lysine-forming), encoded by BE33_RS23085 or WP_001301911.1.
- L-lysine <-> (3S)-3,6-Diaminohexanoate in the cytosol. Lysine 2,3-aminomutase (EC 5.4.3.2), encoded by BE33_RS01545.
- H+ + L-lysine -> 1,5-Diaminopentane + CO2 in the cytosol. lysine decarboxylase (EC 4.1.1.18), encoded by (WP_001295380.1 or WP_000978640.1) or BE33_RS01615 or BE33_RS24170.
- 1,5-Diaminopentane + 2-Oxoglutarate -> L-glutamate + H2O + H+ + Piperideine in the cytosol. Cadaverine aminotranferase, no gene assigned.
- 5-Aminopentanoate + 2-Oxoglutarate <-> L-glutamate + 5-Oxopentanoate in the cytosol. 5-aminopentanoate:2-oxoglutarate aminotransferase (EC 2.6.1.48), no gene assigned.
- 2-Oxoglutarate + N-Succinyl-LL-2,6-diaminoheptanedioate <-> L-glutamate + N-Succinyl-2-L-amino-6-oxoheptanedioate in the cytosol. succinyldiaminopimelate transaminase (EC 2.6.1.17), encoded by 1005547.3.4031_8.peg.
- H2O + NAD+ + 5-Oxopentanoate <-> Glutarate + 2 H+ + NADH in the cytosol. glutarate-semialdehyde:NAD+ oxidoreductase (EC 1.2.1.20), no gene assigned.
- ATP + CoA + Glutarate -> ADP + glutaryl-CoA(5-) + phosphate in the cytosol. glutaryl-CoA synthetase (EC 6.2.1.6), no gene assigned.
- 2 H2O + NAD+ + Piperideine -> 5-Aminopentanoate + H+ + NADH in the cytosol. Piperideine dehydrogenase (EC 1.5.1), no gene assigned.
- L-lysine <-> D-lysine in the cytosol. Lysine racemase, encoded by BE33_RS10870 or BE33_RS03115.
- D-lysine <-> 2,5-Diaminohexanoate in the cytosol. D-2,6-Diaminohexanoic acid 5,6-aminomutase, encoded by WP_000045277.1.
- L-Aspartate 4-semialdehyde + Pyruvate <-> 4-hydroxy-tetrahydrodipicolinate + H2O + H+ in the cytosol. 4-hydroxy-tetrahydrodipicolinate synthase, encoded by 1005547.3.3155.peg.
- 4-hydroxy-tetrahydrodipicolinate + H+ + NADH <-> H2O + NAD+ + 2,3,4,5-Tetrahydrodipicolinate in the cytosol. 4-hydroxy-tetrahydrodipicolinate reductase, encoded by 1005547.3.15.peg.
- H2O + Succinyl-CoA + 2,3,4,5-Tetrahydrodipicolinate -> CoA + N-Succinyl-2-L-amino-6-oxoheptanedioate in the cytosol. tetrahydrodipicolinate succinylase (EC 2.3.1.117), encoded by 1005547.3.151.peg.
- H2O + N6-Acetyl-LL-2,6-diaminoheptanedioate <-> LL-2,6-Diaminoheptanedioate + Acetate in the cytosol. N-acetyl-L,L-diaminopimelate deacetylase (EC 3.5.1.47), encoded by 1005547.3.4564_17.peg.
- LL-2,6-Diaminoheptanedioate <-> meso-2,6-Diaminoheptanedioate in the cytosol. diaminopimelate epimerase (EC 5.1.1.7), encoded by WP_001160654.1 or BE33_RS03295.
- meso-2,6-Diaminoheptanedioate + H+ -> CO2 + L-lysine in the cytosol. diaminopimelate decarboxylase (EC 4.1.1.20), encoded by 1005547.3.2780_21.peg.
- S-Adenosyl-L-methionine + Peptidyl-L-lysine -> Protein N6-Methyl-L-Lysine + S-Adenosyl-L-homocysteine in the cytosol. HMR 6975 (EC 2.1.1.43), encoded by BE33_RS11405.
- Protein N6-Methyl-L-Lysine + S-Adenosyl-L-methionine -> Protein N6,N6-dimethyl-L-lysine + S-Adenosyl-L-homocysteine in the cytosol. S-Adenosyl-L-Methionine:Cytochrome-C-L-Lysine N6-Methyltransferase (EC 2.1.1.43), encoded by BE33_RS11405.
- H2O + N-Succinyl-LL-2,6-diaminoheptanedioate -> LL-2,6-Diaminoheptanedioate + Succinate in the cytosol. succinyl-diaminopimelate desuccinylase (EC 3.5.1.18), encoded by 1005547.3.3148.peg.

Subsystem: Lysine metabolism